One subsystem of Post-synaptic neuron GSMM (SchroederLabWSU/ecMMU1868-TPS), a genome-scale metabolic model of Mus musculus: 1421 reactions and 65 genes (part 1 of 11).

1. Hydrogen peroxide transport, endoplasmic reticulum
   Hydrogen Peroxide [cytoplasm] -> Hydrogen Peroxide [endoplasmic_reticulum]

2. Hydrogen peroxide transport, endoplasmic reticulum (reversible)
   Hydrogen Peroxide [endoplasmic_reticulum] -> Hydrogen Peroxide [cytoplasm]

3. UDPRIBc
   H2O + NAD+ + 0.910841 prot_standard + Uridine-5'-Diphosphate-Glucuronate -> CO2 + NADH + udp-ribose  (cytoplasm)

4. Conjugation of oxypurinol to oxypurinol-1-riboside
   oxypurinol + 0.910841 prot_standard + udp-ribose -> H+ + oxypurinol-1-riboside + Uridine Diphosphate  (cytoplasm)

5. Release of oxypurinol-1-riboside into hepatic vein
   oxypurinol-1-riboside [cytoplasm] -> oxypurinol-1-riboside [extracellular]

6. Release of oxypurinol-1-riboside into hepatic vein (reversible)
   oxypurinol-1-riboside [extracellular] -> oxypurinol-1-riboside [cytoplasm]

7. Conjugation of oxypurinol to oxypurinol-7-riboside
   oxypurinol + 0.910841 prot_standard + udp-ribose -> H+ + oxypurinol-7-riboside + Uridine Diphosphate  (cytoplasm)

8. Release of oxypurinol-7-riboside into hepatic vein
   oxypurinol-7-riboside [cytoplasm] -> oxypurinol-7-riboside [extracellular]

9. Release of oxypurinol-7-riboside into hepatic vein (reversible)
   oxypurinol-7-riboside [extracellular] -> oxypurinol-7-riboside [cytoplasm]

10. Oxidation of tacrolimus in hepatocytes
   H+ [endoplasmic_reticulum] + NADPH [endoplasmic_reticulum] + Oxygen [endoplasmic_reticulum] + 0.13059 prot_D3Z707 [cytoplasm] + Tacrolimus [endoplasmic_reticulum] -> 12-HT or M-VI, 12-hydroxy tacrolimus [endoplasmic_reticulum] + H2O [endoplasmic_reticulum] + NADP+ [endoplasmic_reticulum]
   Genes: Cyp3a25

11. 12HTACRitr
   12-HT or M-VI, 12-hydroxy tacrolimus [endoplasmic_reticulum] -> 12-HT or M-VI, 12-hydroxy tacrolimus [cytoplasm]

12. 12HTACRitr (reversible)
   12-HT or M-VI, 12-hydroxy tacrolimus [cytoplasm] -> 12-HT or M-VI, 12-hydroxy tacrolimus [endoplasmic_reticulum]

13. Exit of 12-hydroxy tacrolimus into portal blood
   12-HT or M-VI, 12-hydroxy tacrolimus [cytoplasm] -> 12-HT or M-VI, 12-hydroxy tacrolimus [extracellular]

14. Exit of 12-hydroxy tacrolimus into portal blood (reversible)
   12-HT or M-VI, 12-hydroxy tacrolimus [extracellular] -> 12-HT or M-VI, 12-hydroxy tacrolimus [cytoplasm]

15. Efflux of 12-hydroxy tacrolimus into intestinal lumen by ABC transporter
   12-HT or M-VI, 12-hydroxy tacrolimus [cytoplasm] + ATP [cytoplasm] + H2O [cytoplasm] -> 12-HT or M-VI, 12-hydroxy tacrolimus [extracellular] + ADP [cytoplasm] + H+ [cytoplasm] + Orthophosphate [cytoplasm]

16. Oxidation of tacrolimus in hepatocytes
   H+ [endoplasmic_reticulum] + NADPH [endoplasmic_reticulum] + Oxygen [endoplasmic_reticulum] + 0.526455 prot_Q3UW87 [cytoplasm] + Tacrolimus [endoplasmic_reticulum] -> 12-HT or M-VI, 12-hydroxy tacrolimus [endoplasmic_reticulum] + H2O [endoplasmic_reticulum] + NADP+ [endoplasmic_reticulum]
   Genes: Cyp3a13

17. Oxidation of tacrolimus in hepatocytes
   H+ [endoplasmic_reticulum] + NADPH [endoplasmic_reticulum] + Oxygen [endoplasmic_reticulum] + 0.357375 prot_Q2KHL4 [cytoplasm] + Tacrolimus [endoplasmic_reticulum] -> 12-HT or M-VI, 12-hydroxy tacrolimus [endoplasmic_reticulum] + H2O [endoplasmic_reticulum] + NADP+ [endoplasmic_reticulum]
   Genes: Cyp3a16

18. Oxidation of tacrolimus in hepatocytes
   H+ [endoplasmic_reticulum] + NADPH [endoplasmic_reticulum] + Oxygen [endoplasmic_reticulum] + 3.34191 prot_Q9EQW4 [cytoplasm] + Tacrolimus [endoplasmic_reticulum] -> 12-HT or M-VI, 12-hydroxy tacrolimus [endoplasmic_reticulum] + H2O [endoplasmic_reticulum] + NADP+ [endoplasmic_reticulum]
   Genes: Cyp3a44

19. Oxidation of tacrolimus in hepatocytes
   H+ [endoplasmic_reticulum] + NADPH [endoplasmic_reticulum] + Oxygen [endoplasmic_reticulum] + 0.304686 prot_Q3UEN8 [cytoplasm] + Tacrolimus [endoplasmic_reticulum] -> 12-HT or M-VI, 12-hydroxy tacrolimus [endoplasmic_reticulum] + H2O [endoplasmic_reticulum] + NADP+ [endoplasmic_reticulum]
   Genes: Cyp3a11

20. Oxidation of tacrolimus in hepatocytes
   H+ [endoplasmic_reticulum] + NADPH [endoplasmic_reticulum] + Oxygen [endoplasmic_reticulum] + 0.228801 prot_A0A0G2JE14 [cytoplasm] + Tacrolimus [endoplasmic_reticulum] -> 12-HT or M-VI, 12-hydroxy tacrolimus [endoplasmic_reticulum] + H2O [endoplasmic_reticulum] + NADP+ [endoplasmic_reticulum]
   Genes: Cyp3a59

21. Oxidation of tacrolimus in hepatocytes
   H+ [endoplasmic_reticulum] + NADPH [endoplasmic_reticulum] + Oxygen [endoplasmic_reticulum] + 1.23229 prot_D3YYZ0 [cytoplasm] + Tacrolimus [endoplasmic_reticulum] -> 12-HT or M-VI, 12-hydroxy tacrolimus [endoplasmic_reticulum] + H2O [endoplasmic_reticulum] + NADP+ [endoplasmic_reticulum]
   Genes: Cyp3a57

22. Oxidation of tacrolimus in hepatocytes
   H+ [endoplasmic_reticulum] + NADPH [endoplasmic_reticulum] + Oxygen [endoplasmic_reticulum] + 0.224103 prot_Q9JMA7 [cytoplasm] + Tacrolimus [endoplasmic_reticulum] -> 12-HT or M-VI, 12-hydroxy tacrolimus [endoplasmic_reticulum] + H2O [endoplasmic_reticulum] + NADP+ [endoplasmic_reticulum]
   Genes: Cyp3a41b

23. Oxidation of tacrolimus in hepatocytes
   H+ [endoplasmic_reticulum] + NADPH [endoplasmic_reticulum] + Oxygen [endoplasmic_reticulum] + 0.131597 prot_Q9JMA7 [cytoplasm] + Tacrolimus [endoplasmic_reticulum] -> 12-HT or M-VI, 12-hydroxy tacrolimus [endoplasmic_reticulum] + H2O [endoplasmic_reticulum] + NADP+ [endoplasmic_reticulum]
   Genes: Cyp3a41a

24. Demethylation of 13-O-desmethyl-tacrolimus to 13,31-O-Didesmethyl-tacrolimus in hepatocytes
   13-O-desmethyl tacrolimus, 13-DMT or M-I [endoplasmic_reticulum] + S-Adenosyl-L-Homocysteine [endoplasmic_reticulum] + H+ [endoplasmic_reticulum] + 0.910841 prot_standard [cytoplasm] -> 13,31-O-Didesmethyl-tacrolimus [endoplasmic_reticulum] + S-Adenosyl-L-Methionine [endoplasmic_reticulum]

25. 13HTACRitr
   13,31-O-Didesmethyl-tacrolimus [endoplasmic_reticulum] -> 13,31-O-Didesmethyl-tacrolimus [cytoplasm]

26. Efflux of 13,31-O-Didesmethyl-tacrolimus into bile
   13,31-O-Didesmethyl-tacrolimus [cytoplasm] + ATP [cytoplasm] + H2O [cytoplasm] -> 13,31-O-Didesmethyl-tacrolimus [extracellular] + ADP [cytoplasm] + H+ [cytoplasm] + Orthophosphate [cytoplasm]

27. Exit of 13,31-O-Didesmethyl-tacrolimus into hepatic vein
   13,31-O-Didesmethyl-tacrolimus [cytoplasm] -> 13,31-O-Didesmethyl-tacrolimus [extracellular]

28. 13HTACRitr (reversible)
   13,31-O-Didesmethyl-tacrolimus [cytoplasm] -> 13,31-O-Didesmethyl-tacrolimus [endoplasmic_reticulum]

29. Spontaneous conversion of glucuronide to cerivastatin-M22 in hepatocytes
   S-Adenosyl-L-Methionine [endoplasmic_reticulum] + cerivastatin-M1-glucuronide [endoplasmic_reticulum] + 0.910841 prot_standard [cytoplasm] -> S-Adenosyl-L-Homocysteine [endoplasmic_reticulum] + cerivastatin-M22 [endoplasmic_reticulum] + D-Glucuronate [endoplasmic_reticulum] + H+ [endoplasmic_reticulum]

30. Demethylation of 31-O-desmethyl-tacrolimus to 13,31-O-Didesmethyl-tacrolimus in hepatocytes
   31-DMT or M-II, 31-O-desmethyl tacrolimus [endoplasmic_reticulum] + S-Adenosyl-L-Homocysteine [endoplasmic_reticulum] + H+ [endoplasmic_reticulum] + 0.910841 prot_standard [cytoplasm] -> 13,31-O-Didesmethyl-tacrolimus [endoplasmic_reticulum] + S-Adenosyl-L-Methionine [endoplasmic_reticulum]

31. Spontaneous conversion of glucuronide to cerivastatin-M31 in hepatocytes
   S-Adenosyl-L-Methionine [endoplasmic_reticulum] + cerivastatin-M23-glucuronide [endoplasmic_reticulum] + 0.910841 prot_standard [cytoplasm] -> S-Adenosyl-L-Homocysteine [endoplasmic_reticulum] + cerivastatin-M31 [endoplasmic_reticulum] + D-Glucuronate [endoplasmic_reticulum] + H+ [endoplasmic_reticulum]

32. Demthylation of tacrolimus to 13-O-desmethyl tacrolimus in hepatocytes
   S-Adenosyl-L-Homocysteine [endoplasmic_reticulum] + H+ [endoplasmic_reticulum] + 0.910841 prot_standard [cytoplasm] + Tacrolimus [endoplasmic_reticulum] -> 13-O-desmethyl tacrolimus, 13-DMT or M-I [endoplasmic_reticulum] + S-Adenosyl-L-Methionine [endoplasmic_reticulum]

33. 13DMTitr
   13-O-desmethyl tacrolimus, 13-DMT or M-I [endoplasmic_reticulum] -> 13-O-desmethyl tacrolimus, 13-DMT or M-I [cytoplasm]

34. 13DMTitr (reversible)
   13-O-desmethyl tacrolimus, 13-DMT or M-I [cytoplasm] -> 13-O-desmethyl tacrolimus, 13-DMT or M-I [endoplasmic_reticulum]

35. Demthylation of 13-O-desmethyl tacrolimus to 13,15-O-didesmethyl tacrolimus in hepatocytes
   13-O-desmethyl tacrolimus, 13-DMT or M-I [endoplasmic_reticulum] + S-Adenosyl-L-Homocysteine [endoplasmic_reticulum] + H+ [endoplasmic_reticulum] + 0.910841 prot_standard [cytoplasm] -> 13,15-O-didesmethyl tacrolimus [endoplasmic_reticulum] + S-Adenosyl-L-Methionine [endoplasmic_reticulum]

36. 1513TACRitr
   13,15-O-didesmethyl tacrolimus [endoplasmic_reticulum] -> 13,15-O-didesmethyl tacrolimus [cytoplasm]

37. 1513TACRitr (reversible)
   13,15-O-didesmethyl tacrolimus [cytoplasm] -> 13,15-O-didesmethyl tacrolimus [endoplasmic_reticulum]

38. Exit of 13,15-O-didesmethyl tacrolimus into portal blood
   13,15-O-didesmethyl tacrolimus [cytoplasm] -> 13,15-O-didesmethyl tacrolimus [extracellular]

39. Exit of 13,15-O-didesmethyl tacrolimus into portal blood (reversible)
   13,15-O-didesmethyl tacrolimus [extracellular] -> 13,15-O-didesmethyl tacrolimus [cytoplasm]

40. Efflux of 13,15-O-didesmethyl tacrolimus into intestinal lumen by ABC transporter
   13,15-O-didesmethyl tacrolimus [cytoplasm] + ATP [cytoplasm] + H2O [cytoplasm] -> 13,15-O-didesmethyl tacrolimus [extracellular] + ADP [cytoplasm] + H+ [cytoplasm] + Orthophosphate [cytoplasm]

41. Exit of 13-O-desmethyl tacrolimus into portal blood
   13-O-desmethyl tacrolimus, 13-DMT or M-I [cytoplasm] -> 13-O-desmethyl tacrolimus, 13-DMT or M-I [extracellular]

42. Exit of 13-O-desmethyl tacrolimus into portal blood (reversible)
   13-O-desmethyl tacrolimus, 13-DMT or M-I [extracellular] -> 13-O-desmethyl tacrolimus, 13-DMT or M-I [cytoplasm]

43. Efflux of 13-O-desmethyl tacrolimus into intestinal lumen by ABC transporter
   13-O-desmethyl tacrolimus, 13-DMT or M-I [cytoplasm] + ATP [cytoplasm] + H2O [cytoplasm] -> 13-O-desmethyl tacrolimus, 13-DMT or M-I [extracellular] + ADP [cytoplasm] + H+ [cytoplasm] + Orthophosphate [cytoplasm]

44. Demthylation of 15-O-desmethyl tacrolimus to 13,15-O-didesmethyl tacrolimus in hepatocytes
   15-DMT or M-III, 15-O-desmethyl tacrolimus [endoplasmic_reticulum] + S-Adenosyl-L-Homocysteine [endoplasmic_reticulum] + H+ [endoplasmic_reticulum] + 0.910841 prot_standard [cytoplasm] -> 13,15-O-didesmethyl tacrolimus [endoplasmic_reticulum] + S-Adenosyl-L-Methionine [endoplasmic_reticulum]

45. Demethylation of 15-O-desmethyl tacrolimus to 15, 31-O-Didesmethyl-tacrolimus in hepatocytes
   15-DMT or M-III, 15-O-desmethyl tacrolimus [endoplasmic_reticulum] + S-Adenosyl-L-Homocysteine [endoplasmic_reticulum] + H+ [endoplasmic_reticulum] + 0.910841 prot_standard [cytoplasm] -> 15, 31-O-Didesmethyl-tacrolimus [endoplasmic_reticulum] + S-Adenosyl-L-Methionine [endoplasmic_reticulum]

46. 1531TACRitr
   15, 31-O-Didesmethyl-tacrolimus [endoplasmic_reticulum] -> 15, 31-O-Didesmethyl-tacrolimus [cytoplasm]

47. 1531TACRitr (reversible)
   15, 31-O-Didesmethyl-tacrolimus [cytoplasm] -> 15, 31-O-Didesmethyl-tacrolimus [endoplasmic_reticulum]

48. Efflux of 15, 31-O-Didesmethyl-tacrolimus into bile
   15, 31-O-Didesmethyl-tacrolimus [cytoplasm] + ATP [cytoplasm] + H2O [cytoplasm] -> 15, 31-O-Didesmethyl-tacrolimus [extracellular] + ADP [cytoplasm] + H+ [cytoplasm] + Orthophosphate [cytoplasm]

49. Exit of 15, 31-O-Didesmethyl-tacrolimus into hepatic vein
   15, 31-O-Didesmethyl-tacrolimus [cytoplasm] -> 15, 31-O-Didesmethyl-tacrolimus [extracellular]

50. Demethylation of 31-O-desmethyl tacrolimus to 15, 31-O-Didesmethyl-tacrolimus in hepatocytes
   31-DMT or M-II, 31-O-desmethyl tacrolimus [endoplasmic_reticulum] + S-Adenosyl-L-Homocysteine [endoplasmic_reticulum] + H+ [endoplasmic_reticulum] + 0.910841 prot_standard [cytoplasm] -> 15, 31-O-Didesmethyl-tacrolimus [endoplasmic_reticulum] + S-Adenosyl-L-Methionine [endoplasmic_reticulum]

51. Demethylation of tacrolimus to 15-O-desmethyl tacrolimus in hepatocytes
   S-Adenosyl-L-Homocysteine [endoplasmic_reticulum] + H+ [endoplasmic_reticulum] + 0.910841 prot_standard [cytoplasm] + Tacrolimus [endoplasmic_reticulum] -> 15-DMT or M-III, 15-O-desmethyl tacrolimus [endoplasmic_reticulum] + S-Adenosyl-L-Methionine [endoplasmic_reticulum]

52. 15DMTitr
   15-DMT or M-III, 15-O-desmethyl tacrolimus [endoplasmic_reticulum] -> 15-DMT or M-III, 15-O-desmethyl tacrolimus [cytoplasm]

53. 15DMTitr (reversible)
   15-DMT or M-III, 15-O-desmethyl tacrolimus [cytoplasm] -> 15-DMT or M-III, 15-O-desmethyl tacrolimus [endoplasmic_reticulum]

54. Exit of 15-O-desmethyl tacrolimus into portal blood
   15-DMT or M-III, 15-O-desmethyl tacrolimus [cytoplasm] -> 15-DMT or M-III, 15-O-desmethyl tacrolimus [extracellular]

55. Exit of 15-O-desmethyl tacrolimus into portal blood (reversible)
   15-DMT or M-III, 15-O-desmethyl tacrolimus [extracellular] -> 15-DMT or M-III, 15-O-desmethyl tacrolimus [cytoplasm]

56. Efflux of 15-O-desmethyl tacrolimus into intestinal lumen by ABC transporter
   15-DMT or M-III, 15-O-desmethyl tacrolimus [cytoplasm] + ATP [cytoplasm] + H2O [cytoplasm] -> 15-DMT or M-III, 15-O-desmethyl tacrolimus [extracellular] + ADP [cytoplasm] + H+ [cytoplasm] + Orthophosphate [cytoplasm]

57. Demethylation of tacrolimus to 31-O-desmethyl tacrolimus in hepatocytes
   S-Adenosyl-L-Homocysteine [endoplasmic_reticulum] + H+ [endoplasmic_reticulum] + 0.910841 prot_standard [cytoplasm] + Tacrolimus [endoplasmic_reticulum] -> 31-DMT or M-II, 31-O-desmethyl tacrolimus [endoplasmic_reticulum] + S-Adenosyl-L-Methionine [endoplasmic_reticulum]

58. 31DMTitr
   31-DMT or M-II, 31-O-desmethyl tacrolimus [endoplasmic_reticulum] -> 31-DMT or M-II, 31-O-desmethyl tacrolimus [cytoplasm]

59. 31DMTitr (reversible)
   31-DMT or M-II, 31-O-desmethyl tacrolimus [cytoplasm] -> 31-DMT or M-II, 31-O-desmethyl tacrolimus [endoplasmic_reticulum]

60. Exit of 31-O-desmethyl tacrolimus into portal blood
   31-DMT or M-II, 31-O-desmethyl tacrolimus [cytoplasm] -> 31-DMT or M-II, 31-O-desmethyl tacrolimus [extracellular]

61. Exit of 31-O-desmethyl tacrolimus into portal blood (reversible)
   31-DMT or M-II, 31-O-desmethyl tacrolimus [extracellular] -> 31-DMT or M-II, 31-O-desmethyl tacrolimus [cytoplasm]

62. Efflux of 31-O-desmethyl tacrolimus into intestinal lumen by ABC transporter
   31-DMT or M-II, 31-O-desmethyl tacrolimus [cytoplasm] + ATP [cytoplasm] + H2O [cytoplasm] -> 31-DMT or M-II, 31-O-desmethyl tacrolimus [extracellular] + ADP [cytoplasm] + H+ [cytoplasm] + Orthophosphate [cytoplasm]

63. Demethylation of cerivastatin-M23 to M24 in hepatocytes
   S-Adenosyl-L-Homocysteine [endoplasmic_reticulum] + cerivastatin-M23 [endoplasmic_reticulum] + 2 H+ [endoplasmic_reticulum] + NADPH [endoplasmic_reticulum] + Oxygen [endoplasmic_reticulum] + 0.127608 prot_P56655 [cytoplasm] -> S-Adenosyl-L-Methionine [endoplasmic_reticulum] + cerivastatin-M24 [endoplasmic_reticulum] + Hydrogen Peroxide [endoplasmic_reticulum] + NADP+ [endoplasmic_reticulum]
   Genes: Cyp2c38

64. CRVSM24itr
   cerivastatin-M24 [endoplasmic_reticulum] -> cerivastatin-M24 [cytoplasm]

65. CRVSM24itr (reversible)
   cerivastatin-M24 [cytoplasm] -> cerivastatin-M24 [endoplasmic_reticulum]

66. Efflux of cerivastatin-M24 into bile
   ATP [cytoplasm] + cerivastatin-M24 [cytoplasm] + H2O [cytoplasm] + 0.519734 prot_A0A0N4SWA2 [cytoplasm] -> ADP [cytoplasm] + cerivastatin-M24 [extracellular] + H+ [cytoplasm] + Orthophosphate [cytoplasm]
   Genes: Abcg2

67. Exit of cerivastatin-M24 into hepatic vein (reversible)
   cerivastatin-M24 [extracellular] -> cerivastatin-M24 [cytoplasm]

68. Exit of cerivastatin-M24 into hepatic vein
   cerivastatin-M24 [cytoplasm] -> cerivastatin-M24 [extracellular]

69. Demethylation of cerivastatin-M23 to M24 in hepatocytes
   S-Adenosyl-L-Homocysteine [endoplasmic_reticulum] + cerivastatin-M23 [endoplasmic_reticulum] + 2 H+ [endoplasmic_reticulum] + NADPH [endoplasmic_reticulum] + Oxygen [endoplasmic_reticulum] + 1.23229 prot_D3YYZ0 [cytoplasm] -> S-Adenosyl-L-Methionine [endoplasmic_reticulum] + cerivastatin-M24 [endoplasmic_reticulum] + Hydrogen Peroxide [endoplasmic_reticulum] + NADP+ [endoplasmic_reticulum]
   Genes: Cyp3a57

70. Demethylation of cerivastatin-M23 to M24 in hepatocytes
   S-Adenosyl-L-Homocysteine [endoplasmic_reticulum] + cerivastatin-M23 [endoplasmic_reticulum] + 2 H+ [endoplasmic_reticulum] + NADPH [endoplasmic_reticulum] + Oxygen [endoplasmic_reticulum] + 0.224103 prot_Q9JMA7 [cytoplasm] -> S-Adenosyl-L-Methionine [endoplasmic_reticulum] + cerivastatin-M24 [endoplasmic_reticulum] + Hydrogen Peroxide [endoplasmic_reticulum] + NADP+ [endoplasmic_reticulum]
   Genes: Cyp3a41b

71. Demethylation of cerivastatin-M23 to M24 in hepatocytes
   S-Adenosyl-L-Homocysteine [endoplasmic_reticulum] + cerivastatin-M23 [endoplasmic_reticulum] + 2 H+ [endoplasmic_reticulum] + NADPH [endoplasmic_reticulum] + Oxygen [endoplasmic_reticulum] + 0.126443 prot_Q64458 [cytoplasm] -> S-Adenosyl-L-Methionine [endoplasmic_reticulum] + cerivastatin-M24 [endoplasmic_reticulum] + Hydrogen Peroxide [endoplasmic_reticulum] + NADP+ [endoplasmic_reticulum]
   Genes: Cyp2c29

72. Demethylation of cerivastatin-M23 to M24 in hepatocytes
   S-Adenosyl-L-Homocysteine [endoplasmic_reticulum] + cerivastatin-M23 [endoplasmic_reticulum] + 2 H+ [endoplasmic_reticulum] + NADPH [endoplasmic_reticulum] + Oxygen [endoplasmic_reticulum] + 0.126695 prot_P56656 [cytoplasm] -> S-Adenosyl-L-Methionine [endoplasmic_reticulum] + cerivastatin-M24 [endoplasmic_reticulum] + Hydrogen Peroxide [endoplasmic_reticulum] + NADP+ [endoplasmic_reticulum]
   Genes: Cyp2c39

73. Demethylation of cerivastatin-M23 to M24 in hepatocytes
   S-Adenosyl-L-Homocysteine [endoplasmic_reticulum] + cerivastatin-M23 [endoplasmic_reticulum] + 2 H+ [endoplasmic_reticulum] + NADPH [endoplasmic_reticulum] + Oxygen [endoplasmic_reticulum] + 0.13059 prot_D3Z707 [cytoplasm] -> S-Adenosyl-L-Methionine [endoplasmic_reticulum] + cerivastatin-M24 [endoplasmic_reticulum] + Hydrogen Peroxide [endoplasmic_reticulum] + NADP+ [endoplasmic_reticulum]
   Genes: Cyp3a25

74. Demethylation of cerivastatin-M23 to M24 in hepatocytes
   S-Adenosyl-L-Homocysteine [endoplasmic_reticulum] + cerivastatin-M23 [endoplasmic_reticulum] + 2 H+ [endoplasmic_reticulum] + NADPH [endoplasmic_reticulum] + Oxygen [endoplasmic_reticulum] + 0.526455 prot_Q3UW87 [cytoplasm] -> S-Adenosyl-L-Methionine [endoplasmic_reticulum] + cerivastatin-M24 [endoplasmic_reticulum] + Hydrogen Peroxide [endoplasmic_reticulum] + NADP+ [endoplasmic_reticulum]
   Genes: Cyp3a13

75. Demethylation of cerivastatin-M23 to M24 in hepatocytes
   S-Adenosyl-L-Homocysteine [endoplasmic_reticulum] + cerivastatin-M23 [endoplasmic_reticulum] + 2 H+ [endoplasmic_reticulum] + NADPH [endoplasmic_reticulum] + Oxygen [endoplasmic_reticulum] + 0.357375 prot_Q2KHL4 [cytoplasm] -> S-Adenosyl-L-Methionine [endoplasmic_reticulum] + cerivastatin-M24 [endoplasmic_reticulum] + Hydrogen Peroxide [endoplasmic_reticulum] + NADP+ [endoplasmic_reticulum]
   Genes: Cyp3a16

76. Demethylation of cerivastatin-M23 to M24 in hepatocytes
   S-Adenosyl-L-Homocysteine [endoplasmic_reticulum] + cerivastatin-M23 [endoplasmic_reticulum] + 2 H+ [endoplasmic_reticulum] + NADPH [endoplasmic_reticulum] + Oxygen [endoplasmic_reticulum] + 3.34191 prot_Q9EQW4 [cytoplasm] -> S-Adenosyl-L-Methionine [endoplasmic_reticulum] + cerivastatin-M24 [endoplasmic_reticulum] + Hydrogen Peroxide [endoplasmic_reticulum] + NADP+ [endoplasmic_reticulum]
   Genes: Cyp3a44

77. Demethylation of cerivastatin-M23 to M24 in hepatocytes
   S-Adenosyl-L-Homocysteine [endoplasmic_reticulum] + cerivastatin-M23 [endoplasmic_reticulum] + 2 H+ [endoplasmic_reticulum] + NADPH [endoplasmic_reticulum] + Oxygen [endoplasmic_reticulum] + 0.304686 prot_Q3UEN8 [cytoplasm] -> S-Adenosyl-L-Methionine [endoplasmic_reticulum] + cerivastatin-M24 [endoplasmic_reticulum] + Hydrogen Peroxide [endoplasmic_reticulum] + NADP+ [endoplasmic_reticulum]
   Genes: Cyp3a11

78. Demethylation of cerivastatin-M23 to M24 in hepatocytes
   S-Adenosyl-L-Homocysteine [endoplasmic_reticulum] + cerivastatin-M23 [endoplasmic_reticulum] + 2 H+ [endoplasmic_reticulum] + NADPH [endoplasmic_reticulum] + Oxygen [endoplasmic_reticulum] + 0.228801 prot_A0A0G2JE14 [cytoplasm] -> S-Adenosyl-L-Methionine [endoplasmic_reticulum] + cerivastatin-M24 [endoplasmic_reticulum] + Hydrogen Peroxide [endoplasmic_reticulum] + NADP+ [endoplasmic_reticulum]
   Genes: Cyp3a59

79. Demethylation of cerivastatin to M1 in hepatocytes
   S-Adenosyl-L-Homocysteine [endoplasmic_reticulum] + cerivastatin [endoplasmic_reticulum] + 2 H+ [endoplasmic_reticulum] + NADPH [endoplasmic_reticulum] + Oxygen [endoplasmic_reticulum] + 0.127608 prot_P56655 [cytoplasm] -> S-Adenosyl-L-Methionine [endoplasmic_reticulum] + cerivastatin-M1 [endoplasmic_reticulum] + Hydrogen Peroxide [endoplasmic_reticulum] + NADP+ [endoplasmic_reticulum]
   Genes: Cyp2c38

80. Hydroxylation of cerivastatin-M1 to M24 in hepatocytes
   cerivastatin-M1 [endoplasmic_reticulum] + H+ [endoplasmic_reticulum] + NADPH [endoplasmic_reticulum] + Oxygen [endoplasmic_reticulum] + 0.127608 prot_P56655 [cytoplasm] -> cerivastatin-M24 [endoplasmic_reticulum] + H2O [endoplasmic_reticulum] + NADP+ [endoplasmic_reticulum]
   Genes: Cyp2c38

81. Hydroxylation of cerivastatin-M1 to M24 in hepatocytes
   cerivastatin-M1 [endoplasmic_reticulum] + H+ [endoplasmic_reticulum] + NADPH [endoplasmic_reticulum] + Oxygen [endoplasmic_reticulum] + 1.23229 prot_D3YYZ0 [cytoplasm] -> cerivastatin-M24 [endoplasmic_reticulum] + H2O [endoplasmic_reticulum] + NADP+ [endoplasmic_reticulum]
   Genes: Cyp3a57

82. Hydroxylation of cerivastatin-M1 to M24 in hepatocytes
   cerivastatin-M1 [endoplasmic_reticulum] + H+ [endoplasmic_reticulum] + NADPH [endoplasmic_reticulum] + Oxygen [endoplasmic_reticulum] + 0.224103 prot_Q9JMA7 [cytoplasm] -> cerivastatin-M24 [endoplasmic_reticulum] + H2O [endoplasmic_reticulum] + NADP+ [endoplasmic_reticulum]
   Genes: Cyp3a41b

83. Hydroxylation of cerivastatin-M1 to M24 in hepatocytes
   cerivastatin-M1 [endoplasmic_reticulum] + H+ [endoplasmic_reticulum] + NADPH [endoplasmic_reticulum] + Oxygen [endoplasmic_reticulum] + 0.126443 prot_Q64458 [cytoplasm] -> cerivastatin-M24 [endoplasmic_reticulum] + H2O [endoplasmic_reticulum] + NADP+ [endoplasmic_reticulum]
   Genes: Cyp2c29

84. Hydroxylation of cerivastatin-M1 to M24 in hepatocytes
   cerivastatin-M1 [endoplasmic_reticulum] + H+ [endoplasmic_reticulum] + NADPH [endoplasmic_reticulum] + Oxygen [endoplasmic_reticulum] + 0.126695 prot_P56656 [cytoplasm] -> cerivastatin-M24 [endoplasmic_reticulum] + H2O [endoplasmic_reticulum] + NADP+ [endoplasmic_reticulum]
   Genes: Cyp2c39

85. Hydroxylation of cerivastatin-M1 to M24 in hepatocytes
   cerivastatin-M1 [endoplasmic_reticulum] + H+ [endoplasmic_reticulum] + NADPH [endoplasmic_reticulum] + Oxygen [endoplasmic_reticulum] + 0.13059 prot_D3Z707 [cytoplasm] -> cerivastatin-M24 [endoplasmic_reticulum] + H2O [endoplasmic_reticulum] + NADP+ [endoplasmic_reticulum]
   Genes: Cyp3a25

86. Hydroxylation of cerivastatin-M1 to M24 in hepatocytes
   cerivastatin-M1 [endoplasmic_reticulum] + H+ [endoplasmic_reticulum] + NADPH [endoplasmic_reticulum] + Oxygen [endoplasmic_reticulum] + 0.526455 prot_Q3UW87 [cytoplasm] -> cerivastatin-M24 [endoplasmic_reticulum] + H2O [endoplasmic_reticulum] + NADP+ [endoplasmic_reticulum]
   Genes: Cyp3a13

87. Hydroxylation of cerivastatin-M1 to M24 in hepatocytes
   cerivastatin-M1 [endoplasmic_reticulum] + H+ [endoplasmic_reticulum] + NADPH [endoplasmic_reticulum] + Oxygen [endoplasmic_reticulum] + 0.357375 prot_Q2KHL4 [cytoplasm] -> cerivastatin-M24 [endoplasmic_reticulum] + H2O [endoplasmic_reticulum] + NADP+ [endoplasmic_reticulum]
   Genes: Cyp3a16

88. Hydroxylation of cerivastatin-M1 to M24 in hepatocytes
   cerivastatin-M1 [endoplasmic_reticulum] + H+ [endoplasmic_reticulum] + NADPH [endoplasmic_reticulum] + Oxygen [endoplasmic_reticulum] + 3.34191 prot_Q9EQW4 [cytoplasm] -> cerivastatin-M24 [endoplasmic_reticulum] + H2O [endoplasmic_reticulum] + NADP+ [endoplasmic_reticulum]
   Genes: Cyp3a44

89. Hydroxylation of cerivastatin-M1 to M24 in hepatocytes
   cerivastatin-M1 [endoplasmic_reticulum] + H+ [endoplasmic_reticulum] + NADPH [endoplasmic_reticulum] + Oxygen [endoplasmic_reticulum] + 0.304686 prot_Q3UEN8 [cytoplasm] -> cerivastatin-M24 [endoplasmic_reticulum] + H2O [endoplasmic_reticulum] + NADP+ [endoplasmic_reticulum]
   Genes: Cyp3a11

90. Hydroxylation of cerivastatin-M1 to M24 in hepatocytes
   cerivastatin-M1 [endoplasmic_reticulum] + H+ [endoplasmic_reticulum] + NADPH [endoplasmic_reticulum] + Oxygen [endoplasmic_reticulum] + 0.228801 prot_A0A0G2JE14 [cytoplasm] -> cerivastatin-M24 [endoplasmic_reticulum] + H2O [endoplasmic_reticulum] + NADP+ [endoplasmic_reticulum]
   Genes: Cyp3a59

91. Glucuronidation of cerivastatin-M1
   cerivastatin-M1 [endoplasmic_reticulum] + 0.0116487 prot_Q63886 [cytoplasm] + Uridine-5'-Diphosphate-Glucuronate [endoplasmic_reticulum] -> cerivastatin-M1-glucuronide [endoplasmic_reticulum] + H+ [endoplasmic_reticulum] + Uridine Diphosphate [endoplasmic_reticulum]
   Genes: Ugt1a1

92. Beta-glucuronidase of cerivastatin-M1-glucuronide to M1 form
   cerivastatin-M1-glucuronide [endoplasmic_reticulum] + H2O [endoplasmic_reticulum] + 0.103049 prot_P12265 [cytoplasm] -> cerivastatin-M1 [endoplasmic_reticulum] + D-Glucuronate [endoplasmic_reticulum]
   Genes: Gusb

93. Glucuronidation of cerivastatin-M1
   cerivastatin-M1 [endoplasmic_reticulum] + 0.0116948 prot_P70691 [cytoplasm] + Uridine-5'-Diphosphate-Glucuronate [endoplasmic_reticulum] -> cerivastatin-M1-glucuronide [endoplasmic_reticulum] + H+ [endoplasmic_reticulum] + Uridine Diphosphate [endoplasmic_reticulum]
   Genes: Ugt1a2

94. Demethylation of cerivastatin to M1 in hepatocytes
   S-Adenosyl-L-Homocysteine [endoplasmic_reticulum] + cerivastatin [endoplasmic_reticulum] + 2 H+ [endoplasmic_reticulum] + NADPH [endoplasmic_reticulum] + Oxygen [endoplasmic_reticulum] + 1.23229 prot_D3YYZ0 [cytoplasm] -> S-Adenosyl-L-Methionine [endoplasmic_reticulum] + cerivastatin-M1 [endoplasmic_reticulum] + Hydrogen Peroxide [endoplasmic_reticulum] + NADP+ [endoplasmic_reticulum]
   Genes: Cyp3a57

95. Demethylation of cerivastatin to M1 in hepatocytes
   S-Adenosyl-L-Homocysteine [endoplasmic_reticulum] + cerivastatin [endoplasmic_reticulum] + 2 H+ [endoplasmic_reticulum] + NADPH [endoplasmic_reticulum] + Oxygen [endoplasmic_reticulum] + 0.224103 prot_Q9JMA7 [cytoplasm] -> S-Adenosyl-L-Methionine [endoplasmic_reticulum] + cerivastatin-M1 [endoplasmic_reticulum] + Hydrogen Peroxide [endoplasmic_reticulum] + NADP+ [endoplasmic_reticulum]
   Genes: Cyp3a41b

96. Demethylation of cerivastatin to M1 in hepatocytes
   S-Adenosyl-L-Homocysteine [endoplasmic_reticulum] + cerivastatin [endoplasmic_reticulum] + 2 H+ [endoplasmic_reticulum] + NADPH [endoplasmic_reticulum] + Oxygen [endoplasmic_reticulum] + 0.126443 prot_Q64458 [cytoplasm] -> S-Adenosyl-L-Methionine [endoplasmic_reticulum] + cerivastatin-M1 [endoplasmic_reticulum] + Hydrogen Peroxide [endoplasmic_reticulum] + NADP+ [endoplasmic_reticulum]
   Genes: Cyp2c29

97. Demethylation of cerivastatin to M1 in hepatocytes
   S-Adenosyl-L-Homocysteine [endoplasmic_reticulum] + cerivastatin [endoplasmic_reticulum] + 2 H+ [endoplasmic_reticulum] + NADPH [endoplasmic_reticulum] + Oxygen [endoplasmic_reticulum] + 0.126695 prot_P56656 [cytoplasm] -> S-Adenosyl-L-Methionine [endoplasmic_reticulum] + cerivastatin-M1 [endoplasmic_reticulum] + Hydrogen Peroxide [endoplasmic_reticulum] + NADP+ [endoplasmic_reticulum]
   Genes: Cyp2c39

98. Demethylation of cerivastatin to M1 in hepatocytes
   S-Adenosyl-L-Homocysteine [endoplasmic_reticulum] + cerivastatin [endoplasmic_reticulum] + 2 H+ [endoplasmic_reticulum] + NADPH [endoplasmic_reticulum] + Oxygen [endoplasmic_reticulum] + 0.13059 prot_D3Z707 [cytoplasm] -> S-Adenosyl-L-Methionine [endoplasmic_reticulum] + cerivastatin-M1 [endoplasmic_reticulum] + Hydrogen Peroxide [endoplasmic_reticulum] + NADP+ [endoplasmic_reticulum]
   Genes: Cyp3a25

99. Demethylation of cerivastatin to M1 in hepatocytes
   S-Adenosyl-L-Homocysteine [endoplasmic_reticulum] + cerivastatin [endoplasmic_reticulum] + 2 H+ [endoplasmic_reticulum] + NADPH [endoplasmic_reticulum] + Oxygen [endoplasmic_reticulum] + 0.526455 prot_Q3UW87 [cytoplasm] -> S-Adenosyl-L-Methionine [endoplasmic_reticulum] + cerivastatin-M1 [endoplasmic_reticulum] + Hydrogen Peroxide [endoplasmic_reticulum] + NADP+ [endoplasmic_reticulum]
   Genes: Cyp3a13

100. Demethylation of cerivastatin to M1 in hepatocytes
   S-Adenosyl-L-Homocysteine [endoplasmic_reticulum] + cerivastatin [endoplasmic_reticulum] + 2 H+ [endoplasmic_reticulum] + NADPH [endoplasmic_reticulum] + Oxygen [endoplasmic_reticulum] + 0.357375 prot_Q2KHL4 [cytoplasm] -> S-Adenosyl-L-Methionine [endoplasmic_reticulum] + cerivastatin-M1 [endoplasmic_reticulum] + Hydrogen Peroxide [endoplasmic_reticulum] + NADP+ [endoplasmic_reticulum]
   Genes: Cyp3a16

101. Demethylation of cerivastatin to M1 in hepatocytes
   S-Adenosyl-L-Homocysteine [endoplasmic_reticulum] + cerivastatin [endoplasmic_reticulum] + 2 H+ [endoplasmic_reticulum] + NADPH [endoplasmic_reticulum] + Oxygen [endoplasmic_reticulum] + 2.99776 prot_Q9EQW4 [cytoplasm] -> S-Adenosyl-L-Methionine [endoplasmic_reticulum] + cerivastatin-M1 [endoplasmic_reticulum] + Hydrogen Peroxide [endoplasmic_reticulum] + NADP+ [endoplasmic_reticulum]
   Genes: Cyp3a44

102. Demethylation of cerivastatin to M1 in hepatocytes
   S-Adenosyl-L-Homocysteine [endoplasmic_reticulum] + cerivastatin [endoplasmic_reticulum] + 2 H+ [endoplasmic_reticulum] + NADPH [endoplasmic_reticulum] + Oxygen [endoplasmic_reticulum] + 0.304686 prot_Q3UEN8 [cytoplasm] -> S-Adenosyl-L-Methionine [endoplasmic_reticulum] + cerivastatin-M1 [endoplasmic_reticulum] + Hydrogen Peroxide [endoplasmic_reticulum] + NADP+ [endoplasmic_reticulum]
   Genes: Cyp3a11

103. Demethylation of cerivastatin to M1 in hepatocytes
   S-Adenosyl-L-Homocysteine [endoplasmic_reticulum] + cerivastatin [endoplasmic_reticulum] + 2 H+ [endoplasmic_reticulum] + NADPH [endoplasmic_reticulum] + Oxygen [endoplasmic_reticulum] + 0.228801 prot_A0A0G2JE14 [cytoplasm] -> S-Adenosyl-L-Methionine [endoplasmic_reticulum] + cerivastatin-M1 [endoplasmic_reticulum] + Hydrogen Peroxide [endoplasmic_reticulum] + NADP+ [endoplasmic_reticulum]
   Genes: Cyp3a59

104. Oxidation of fluvastatin to N-desisopropyl-fluvastatin in hepatocytes
   3 S-Adenosyl-L-Homocysteine [endoplasmic_reticulum] + fluvastatin [endoplasmic_reticulum] + 4 H+ [endoplasmic_reticulum] + NADPH [endoplasmic_reticulum] + Oxygen [endoplasmic_reticulum] + 288.067 prot_D6RJ25 [cytoplasm] -> 3 S-Adenosyl-L-Methionine [endoplasmic_reticulum] + N-desisopropyl-fluvastatin [endoplasmic_reticulum] + Hydrogen Peroxide [endoplasmic_reticulum] + NADP+ [endoplasmic_reticulum]
   Genes: Cyp2c66

105. DESFVSitr (reversible)
   N-desisopropyl-fluvastatin [endoplasmic_reticulum] -> N-desisopropyl-fluvastatin [cytoplasm]

106. DESFVSitr
   N-desisopropyl-fluvastatin [cytoplasm] -> N-desisopropyl-fluvastatin [endoplasmic_reticulum]

107. Efflux of N-desisopropyl-fluvastatin into bile for excretion into faeces
   ATP [cytoplasm] + N-desisopropyl-fluvastatin [cytoplasm] + H2O [cytoplasm] -> ADP [cytoplasm] + N-desisopropyl-fluvastatin [extracellular] + H+ [cytoplasm] + Orthophosphate [cytoplasm]

108. Oxidation of fluvastatin to N-desisopropyl-fluvastatin in hepatocytes
   3 S-Adenosyl-L-Homocysteine [endoplasmic_reticulum] + fluvastatin [endoplasmic_reticulum] + 4 H+ [endoplasmic_reticulum] + NADPH [endoplasmic_reticulum] + Oxygen [endoplasmic_reticulum] + 0.127567 prot_Q148B1 [cytoplasm] -> 3 S-Adenosyl-L-Methionine [endoplasmic_reticulum] + N-desisopropyl-fluvastatin [endoplasmic_reticulum] + Hydrogen Peroxide [endoplasmic_reticulum] + NADP+ [endoplasmic_reticulum]
   Genes: Cyp2c65

109. Oxidation of pravastatin to desacyl pravastatin in hepatocytes
   5 S-Adenosyl-L-Homocysteine [endoplasmic_reticulum] + 6 H+ [endoplasmic_reticulum] + NADPH [endoplasmic_reticulum] + 0.13059 prot_D3Z707 [cytoplasm] + pravastatin [endoplasmic_reticulum] -> 5 S-Adenosyl-L-Methionine [endoplasmic_reticulum] + desacyl dehydro-pravastatin [endoplasmic_reticulum] + 2 H2O [endoplasmic_reticulum] + NADP+ [endoplasmic_reticulum]
   Genes: Cyp3a25

110. DSPVSitr
   desacyl dehydro-pravastatin [endoplasmic_reticulum] -> desacyl dehydro-pravastatin [cytoplasm]

111. DSPVSitr (reversible)
   desacyl dehydro-pravastatin [cytoplasm] -> desacyl dehydro-pravastatin [endoplasmic_reticulum]

112. Efflux of desacyl dehydro-pravastatin into bile
   ATP [cytoplasm] + desacyl dehydro-pravastatin [cytoplasm] + H2O [cytoplasm] + 0.312993 prot_Q9JL42 [cytoplasm] -> ADP [cytoplasm] + desacyl dehydro-pravastatin [extracellular] + H+ [cytoplasm] + Orthophosphate [cytoplasm]
   Genes: Abcc2

113. Exit of desacyl dehydro-pravastatin into hepatic vein (reversible)
   desacyl dehydro-pravastatin [extracellular] -> desacyl dehydro-pravastatin [cytoplasm]

114. Efflux of desacyl dehydro-pravastatin into bile
   ATP [cytoplasm] + desacyl dehydro-pravastatin [cytoplasm] + H2O [cytoplasm] + 0.519734 prot_A0A0N4SWA2 [cytoplasm] -> ADP [cytoplasm] + desacyl dehydro-pravastatin [extracellular] + H+ [cytoplasm] + Orthophosphate [cytoplasm]
   Genes: Abcg2

115. Efflux of desacyl dehydro-pravastatin into bile
   ATP [cytoplasm] + desacyl dehydro-pravastatin [cytoplasm] + H2O [cytoplasm] + 0.252205 prot_Q9JL39 [cytoplasm] -> ADP [cytoplasm] + desacyl dehydro-pravastatin [extracellular] + H+ [cytoplasm] + Orthophosphate [cytoplasm]
   Genes: Abcb11

116. Exit of desacyl dehydro-pravastatin into hepatic vein
   desacyl dehydro-pravastatin [cytoplasm] -> desacyl dehydro-pravastatin [extracellular]

117. Oxidation of pravastatin to desacyl pravastatin in hepatocytes
   5 S-Adenosyl-L-Homocysteine [endoplasmic_reticulum] + 6 H+ [endoplasmic_reticulum] + NADPH [endoplasmic_reticulum] + 0.526455 prot_Q3UW87 [cytoplasm] + pravastatin [endoplasmic_reticulum] -> 5 S-Adenosyl-L-Methionine [endoplasmic_reticulum] + desacyl dehydro-pravastatin [endoplasmic_reticulum] + 2 H2O [endoplasmic_reticulum] + NADP+ [endoplasmic_reticulum]
   Genes: Cyp3a13

118. Oxidation of pravastatin to desacyl pravastatin in hepatocytes
   5 S-Adenosyl-L-Homocysteine [endoplasmic_reticulum] + 6 H+ [endoplasmic_reticulum] + NADPH [endoplasmic_reticulum] + 0.357375 prot_Q2KHL4 [cytoplasm] + pravastatin [endoplasmic_reticulum] -> 5 S-Adenosyl-L-Methionine [endoplasmic_reticulum] + desacyl dehydro-pravastatin [endoplasmic_reticulum] + 2 H2O [endoplasmic_reticulum] + NADP+ [endoplasmic_reticulum]
   Genes: Cyp3a16

119. Oxidation of pravastatin to desacyl pravastatin in hepatocytes
   5 S-Adenosyl-L-Homocysteine [endoplasmic_reticulum] + 6 H+ [endoplasmic_reticulum] + NADPH [endoplasmic_reticulum] + 3.34191 prot_Q9EQW4 [cytoplasm] + pravastatin [endoplasmic_reticulum] -> 5 S-Adenosyl-L-Methionine [endoplasmic_reticulum] + desacyl dehydro-pravastatin [endoplasmic_reticulum] + 2 H2O [endoplasmic_reticulum] + NADP+ [endoplasmic_reticulum]
   Genes: Cyp3a44

120. Oxidation of pravastatin to desacyl pravastatin in hepatocytes
   5 S-Adenosyl-L-Homocysteine [endoplasmic_reticulum] + 6 H+ [endoplasmic_reticulum] + NADPH [endoplasmic_reticulum] + 0.304686 prot_Q3UEN8 [cytoplasm] + pravastatin [endoplasmic_reticulum] -> 5 S-Adenosyl-L-Methionine [endoplasmic_reticulum] + desacyl dehydro-pravastatin [endoplasmic_reticulum] + 2 H2O [endoplasmic_reticulum] + NADP+ [endoplasmic_reticulum]
   Genes: Cyp3a11

121. Oxidation of pravastatin to desacyl pravastatin in hepatocytes
   5 S-Adenosyl-L-Homocysteine [endoplasmic_reticulum] + 6 H+ [endoplasmic_reticulum] + NADPH [endoplasmic_reticulum] + 0.228801 prot_A0A0G2JE14 [cytoplasm] + pravastatin [endoplasmic_reticulum] -> 5 S-Adenosyl-L-Methionine [endoplasmic_reticulum] + desacyl dehydro-pravastatin [endoplasmic_reticulum] + 2 H2O [endoplasmic_reticulum] + NADP+ [endoplasmic_reticulum]
   Genes: Cyp3a59

122. Oxidation of pravastatin to desacyl pravastatin in hepatocytes
   5 S-Adenosyl-L-Homocysteine [endoplasmic_reticulum] + 6 H+ [endoplasmic_reticulum] + NADPH [endoplasmic_reticulum] + 1.23229 prot_D3YYZ0 [cytoplasm] + pravastatin [endoplasmic_reticulum] -> 5 S-Adenosyl-L-Methionine [endoplasmic_reticulum] + desacyl dehydro-pravastatin [endoplasmic_reticulum] + 2 H2O [endoplasmic_reticulum] + NADP+ [endoplasmic_reticulum]
   Genes: Cyp3a57

123. Oxidation of pravastatin to desacyl pravastatin in hepatocytes
   5 S-Adenosyl-L-Homocysteine [endoplasmic_reticulum] + 6 H+ [endoplasmic_reticulum] + NADPH [endoplasmic_reticulum] + 0.224103 prot_Q9JMA7 [cytoplasm] + pravastatin [endoplasmic_reticulum] -> 5 S-Adenosyl-L-Methionine [endoplasmic_reticulum] + desacyl dehydro-pravastatin [endoplasmic_reticulum] + 2 H2O [endoplasmic_reticulum] + NADP+ [endoplasmic_reticulum]
   Genes: Cyp3a41b

124. Formation of epoxy derivative of tacrolimus in hepatocytes
   3 S-Adenosyl-L-Homocysteine [endoplasmic_reticulum] + 3 H+ [endoplasmic_reticulum] + Oxygen [endoplasmic_reticulum] + 0.910841 prot_standard [cytoplasm] + Tacrolimus [endoplasmic_reticulum] -> 3 S-Adenosyl-L-Methionine [endoplasmic_reticulum] + 31-O-Desmethyl,19-Hydroxy,37, 39-Epoxy-tacrolimus [endoplasmic_reticulum]

125. EPOXTACitr (reversible)
   31-O-Desmethyl,19-Hydroxy,37, 39-Epoxy-tacrolimus [endoplasmic_reticulum] -> 31-O-Desmethyl,19-Hydroxy,37, 39-Epoxy-tacrolimus [cytoplasm]

126. EPOXTACitr
   31-O-Desmethyl,19-Hydroxy,37, 39-Epoxy-tacrolimus [cytoplasm] -> 31-O-Desmethyl,19-Hydroxy,37, 39-Epoxy-tacrolimus [endoplasmic_reticulum]

Subsystem: Drug metabolism